One subsystem of AGORA2 Clostridioides difficile QCD 66c26, a genome-scale metabolic model of Clostridioides difficile QCD 66c26, version 2.01: 4 reactions and 5 genes.

reaction | equation | compartment | EC | gene rule | PMID
D-2,3-Dikety 4-deoxy-epi-inisitol dehydratase | D-2,3-Diketo 4-deoxy-epi-inositol + H2O -> 5-Deoxy glucuronic acid + H+ | cytosol | 3.7.1.22 | QAC_RS0217455 | -
ATP:1D-Myo-Inositol-1, 3, 4, 6-Tetrakisphosphate 5-Phosphotransferase | ATP + myo-inositol 1,3,4,6-tetrakisphosphate(8-) -> ADP + H+ + myo-inositol 1,3,4,5,6-pentakisphosphate(10-) | cytosol | 2.7.1.140 | QAC_RS0217595 | -
myo-Inositol-hexakisphosphate 6-phosphohydrolase | H2O + myo-inositol hexakisphosphate(12-) <-> myo-inositol 1,3,4,5,6-pentakisphosphate(10-) + phosphate | cytosol | - | QAC_RS0201935 or QAC_RS0204730 | -
ATP:1-phosphatidyl-1D-myo-inositol-4-phosphate 5-phosphotransferase | ATP + 1-phosphatidyl-1D-myo-inositol 4-phosphate(3-) <-> ADP + H+ + phosphatidylinositol 4,5-bisphosphate | cytosol | - | KNZ77_RS09090 | -

Subsystem: Inositol phosphate metabolism